Cell Envelope Biosynthesis in Achromobacter xylosoxidans
Subsystem of Achromobacter xylosoxidans GCA_001810925.1 (cristalzucsd/Achromobacter_xylosoxidans), a genome-scale metabolic model of Achromobacter xylosoxidans. It holds 113 reactions and 66 genes.
The model file names no subsystems; reactions are grouped by the subsystem or pathway that their identifiers have in BiGG, VMH, KEGG or MetaCyc, so a group may be only a fragment of its pathway.

1. Phosphoglucosamine mutase (PGAMT), EC 5.4.2.10
   D-Glucosamine 1-phosphate <=> D-Glucosamine 6-phosphate  (cytoplasm)
   Genes: G_OFL37070__46__1

2. UTP-glucose-1-phosphate uridylyltransferase (irreversible) (GALUi), EC 2.7.7.9, 2.7.7.64
   H+ + UTP + D-Glucose 1-phosphate => Diphosphate + UDPglucose  (cytoplasm)
   Genes: G_OFL43421__46__1

3. UDPglucose 6-dehydrogenase (UDPGD), EC 1.1.1.22
   2 NAD+ + UDPglucose + H2O => 3 H+ + 2 NADH + UDP-D-glucuronate  (cytoplasm)
   Genes: G_OFL40467__46__1 or G_OFL41493__46__1

4. Undecaprenyl-phosphate glucose phosphotransferase (UDPGPT)
   UDPglucose + Undecaprenyl phosphate <=> Undecaprenol-diphosphate-glucose + UMP  (cytoplasm)
   Genes: G_OFL34022__46__1

5. Glucosamine-1-phosphate N-acetyltransferase (G1PACT), EC 2.3.1.4, 2.3.1.157
   D-Glucosamine 1-phosphate + Acetyl-CoA => H+ + N-Acetyl-D-glucosamine 1-phosphate + CoA  (cytoplasm)
   Genes: G_OFL40465__46__1

6. UDP-N-acetylglucosamine diphosphorylase (UAGDP), EC 2.7.7.23
   H+ + N-Acetyl-D-glucosamine 1-phosphate + UTP => Diphosphate + UDP-N-acetyl-D-glucosamine  (cytoplasm)
   Genes: G_OFL40465__46__1

7. UDP-N-acetylglucosamine 1-carboxyvinyltransferase (UAGCVT), EC 2.5.1.7
   Phosphoenolpyruvate + UDP-N-acetyl-D-glucosamine => Phosphate + UDP-N-acetyl-3-O-(1-carboxyvinyl)-D-glucosamine  (cytoplasm)
   Genes: G_OFL44231__46__1 or G_OFL40423__46__1

8. UDP-N-acetylenolpyruvoylglucosamine reductase (UAPGR), EC 1.3.1.98
   H+ + UDP-N-acetyl-3-O-(1-carboxyvinyl)-D-glucosamine + NADPH => UDP-N-acetylmuramate + NADP+  (cytoplasm)
   Genes: G_OFL37591__46__1

9. UDP-N-acetylmuramoyl-L-alanine synthetase (UAMAS), EC 6.3.2.8
   UDP-N-acetylmuramate + ATP + L-Alanine => H+ + ADP + Phosphate + UDP-N-acetylmuramoyl-L-alanine  (cytoplasm)
   Genes: G_OFL45822__46__1

10. UDP-N-acetylmuramoyl-L-alanyl-D-glutamate synthetase (UAMAGS), EC 6.3.2.9
   ATP + UDP-N-acetylmuramoyl-L-alanine + D-Glutamate => H+ + ADP + Phosphate + UDP-N-acetylmuramoyl-L-alanyl-D-glutamate  (cytoplasm)
   Genes: G_OFL45819__46__1

11. UDP-N-acetylmuramoyl-L-alanyl-D-glutamyl-meso-2,6-diaminopimelate synthetase (UAAGDS), EC 6.3.2.13
   ATP + Meso-2,6-Diaminoheptanedioate + UDP-N-acetylmuramoyl-L-alanyl-D-glutamate => H+ + ADP + Phosphate + UDP-N-acetylmuramoyl-L-alanyl-D-gamma-glutamyl-meso-2,6-diaminopimelate  (cytoplasm)
   Genes: G_OFL45817__46__1

12. UDP-N-acetylmuramoyl-L-alanyl-D-glutamyl-meso-2,6-diaminopimeloyl-D-alanyl-D-alanine synthetase (UGMDDS), EC 6.3.2.10
   ATP + UDP-N-acetylmuramoyl-L-alanyl-D-gamma-glutamyl-meso-2,6-diaminopimelate + D-Alanyl-D-alanine => H+ + ADP + Phosphate + UDP-N-acetylmuramoyl-L-alanyl-D-glutamyl-meso-2,6-diaminopimeloyl-D-alanyl-D-alanine  (cytoplasm)
   Genes: G_OFL45817__46__1

13. Phospho-N-acetylmuramoyl-pentapeptide-transferase (meso-2,6-diaminopimelate) (PAPPT3), EC 2.7.8.13
   UDP-N-acetylmuramoyl-L-alanyl-D-glutamyl-meso-2,6-diaminopimeloyl-D-alanyl-D-alanine + Undecaprenyl phosphate => UMP + Undecaprenyl-diphospho-N-acetylmuramoyl-L-alanyl-D-glutamyl-meso-2,6-diaminopimeloyl-D-alanyl-D-alanine  (cytoplasm)
   Genes: G_OFL45818__46__1

14. UDP-N-acetylglucosamine-N-acetylmuramyl-(pentapeptide)pyrophosphoryl-undecaprenol N-acetylglucosamine transferase (UAGPT3), EC 2.4.1.227
   Undecaprenyl-diphospho-N-acetylmuramoyl-L-alanyl-D-glutamyl-meso-2,6-diaminopimeloyl-D-alanyl-D-alanine + UDP-N-acetyl-D-glucosamine => H+ + Undecaprenyl-diphospho-N-acetylmuramoyl-(N-acetylglucosamine)-L-ala-D-glu-meso-2,6-diaminopimeloyl-D-ala-D-ala + UDP  (cytoplasm)
   Genes: G_OFL45821__46__1

15. UDP-N-acetylglucosamine:undecaprenylphosphate N-acetylglucosamine -1-phosphate transferase (ACGAMT)
   UDP-N-acetyl-D-glucosamine + Undecaprenyl phosphate => UMP + Undecaprenyl diphospho N-acetyl-glucosamine  (cytoplasm)
   Genes: G_OFL42448__46__1

16. UDP-N-acetylglucosamine 2-epimerase (UAG2E), EC 5.1.3.14
   UDP-N-acetyl-D-glucosamine <=> UDP-N-acetyl-D-mannosamine  (cytoplasm)
   Genes: G_OFL32355__46__1

17. UDP-N-acetyl-D-mannosamine oxidoreductase (UACMAMO), EC 1.1.1.336
   2 NAD+ + UDP-N-acetyl-D-mannosamine + H2O => 3 H+ + UDP-N-acetyl-D-mannosaminouronate + 2 NADH  (cytoplasm)
   Genes: G_OFL42534__46__1

18. Mannose-1-phosphate guanylyltransferase (GDP) (MAN1PT2), EC 2.7.7.22
   H+ + D-Mannose 1-phosphate + GDP => Phosphate + GDP-D-mannose  (cytoplasm)
   Genes: G_OFL34021__46__1

19. GDP-D-mannose dehydratase (GMAND), EC 4.2.1.47
   GDP-D-mannose => H2O + GDP-4-dehydro-6-deoxy-D-mannose  (cytoplasm)
   Genes: G_OFL34020__46__1

20. GDP-4-dehydro-6-deoxy-D-mannose epimerase (GDMANE), EC 5
   GDP-4-dehydro-6-deoxy-D-mannose => GDP-4-oxo-L-fucose  (cytoplasm)
   Genes: G_OFL34019__46__1

21. GDP-4-oxo-L-fucose reductase (GOFUCR), EC 1.1.1.271
   H+ + GDP-4-oxo-L-fucose + NADPH => NADP+ + GDP-L-fucose  (cytoplasm)
   Genes: G_OFL34019__46__1

22. GDP-mannose mannosyl hydrolase (GDPMNH)
   GDP-D-mannose + H2O => H+ + GDP + D-Mannose  (cytoplasm)
   Genes: G_OFL34040__46__1

23. Myo-inositol 1-phosphatase (MI1PP), EC 3.1.3.25
   1D-myo-Inositol 1-phosphate + H2O => Phosphate + Myo-Inositol  (cytoplasm)
   Genes: G_OFL45845__46__1 or G_OFL36486__46__1

24. Fatty-acid-CoA ligase (hexadecanoate transport via vectoral Co-A coupling) (FACOAL160t2pp)
   Hexadecanoate (n-C16:0) [periplasm] + H+ [periplasm] + ATP [cytoplasm] + CoA [cytoplasm] => H+ [cytoplasm] + Diphosphate [cytoplasm] + Palmitoyl-CoA (n-C16:0CoA) [cytoplasm] + AMP [cytoplasm]
   Genes: G_OFL45844__46__1 or G_OFL45485__46__1 or G_OFL31881__46__1 or G_OFL38195__46__1 or G_OFL38356__46__1 or G_OFL40810__46__1 or G_OFL41130__46__1 or G_OFL44162__46__1 or G_OFL44408__46__1 or G_OFL35534__46__1 or G_OFL33925__46__1 or G_OFL33999__46__1 or G_OFL39304__46__1 or G_OFL39304__46__1 or G_OFL37110__46__1 or G_OFL33249__46__1 or G_OFL37926__46__1

25. Fatty-acid-CoA thioesterase (hexadecanoate) (FACOAE160), EC 3.1.2.22, 3.1.2.2
   Palmitoyl-CoA (n-C16:0CoA) + H2O => H+ + Hexadecanoate (n-C16:0) + CoA  (cytoplasm)
   Genes: G_OFL41882__46__1

26. Acyl-[acyl-carrier-protein] synthetase  (n-C16:0) (AACPS3), EC 6.2.1.20
   ATP + Hexadecanoate (n-C16:0) + Acyl carrier protein => Diphosphate + AMP + Palmitoyl-ACP (n-C16:0ACP)  (cytoplasm)
   Genes: G_OFL32660__46__1

27. 3-oxoacyl-[acyl-carrier-protein] synthase (n-C18:0) (3OAS180), EC 2.3.1.41
   H+ + Malonyl-[acyl-carrier protein] + Palmitoyl-ACP (n-C16:0ACP) => 3-Oxooctadecanoyl-[acyl-carrier protein] + CO2 + Acyl carrier protein  (cytoplasm)
   Genes: G_OFL40196__46__1 or G_OFL40199__46__1 or G_OFL34321__46__1

28. 3-oxoacyl-[acyl-carrier-protein] reductase (n-C18:0) (3OAR180), EC 1.1.1.100
   H+ + NADPH + 3-Oxooctadecanoyl-[acyl-carrier protein] <=> (R)-3-Hydroxyoctadecanoyl-[acyl-carrier protein] + NADP+  (cytoplasm)
   Genes: G_OFL32659__46__1 or G_OFL40197__46__1

29. 3-hydroxyacyl-[acyl-carrier-protein] dehydratase (n-C18:0) (3HAD180), EC 4.2.1.61, 4.2.1.-, 2.3.1.-
   (R)-3-Hydroxyoctadecanoyl-[acyl-carrier protein] => Trans-octadec-2-enoyl-[acyl-carrier protein] + H2O  (cytoplasm)
   Genes: G_OFL36101__46__1

30. Enoyl-[acyl-carrier-protein] reductase (NADH) (n-C18:0) (EAR180x), EC 1.3.1.9
   H+ + Trans-octadec-2-enoyl-[acyl-carrier protein] + NADH => NAD+ + Octadecanoyl-ACP (n-C18:0ACP)  (cytoplasm)
   Genes: G_OFL39511__46__1 or G_OFL36243__46__1 or G_OFL37186__46__1

31. Enoyl-[acyl-carrier-protein] reductase (NADPH) (n-C18:0) (EAR180y), EC 1.3.1.10
   H+ + Trans-octadec-2-enoyl-[acyl-carrier protein] + NADPH => NADP+ + Octadecanoyl-ACP (n-C18:0ACP)  (cytoplasm)
   Genes: G_OFL39357__46__1 or G_OFL37187__46__1

32. Acyl-[acyl-carrier-protein] synthetase (n-C14:0) (AACPS1), EC 6.2.1.20
   ATP + Tetradecanoate (n-C14:0) + Acyl carrier protein => Diphosphate + AMP + Myristoyl-ACP (n-C14:0ACP)  (cytoplasm)
   Genes: G_OFL32660__46__1

33. 3-oxoacyl-[acyl-carrier-protein] synthase (n-C16:0) (3OAS160), EC 2.3.1.86
   H+ + Malonyl-[acyl-carrier protein] + Myristoyl-ACP (n-C14:0ACP) => 3-Oxohexadecanoyl-[acyl-carrier protein] + CO2 + Acyl carrier protein  (cytoplasm)
   Genes: G_OFL32661__46__1

34. 3-oxoacyl-[acyl-carrier-protein] reductase (n-C16:0) (3OAR160), EC 2.3.1.86, 2.3.1.-, 2.3.1.85, 1.1.1.100
   H+ + NADPH + 3-Oxohexadecanoyl-[acyl-carrier protein] <=> NADP+ + R-3-hydroxypalmitoyl-[acyl-carrier protein]  (cytoplasm)
   Genes: G_OFL32659__46__1

35. 3-hydroxyacyl-[acyl-carrier-protein] dehydratase (n-C16:0) (3HAD160), EC 2.3.1.85, 2.3.1.86, 4.2.1.61, 4.2.1.59, 2.3.1.-
   R-3-hydroxypalmitoyl-[acyl-carrier protein] => Trans-Hexadec-2-enoyl-[acyl-carrier protein] + H2O  (cytoplasm)
   Genes: G_OFL40198__46__1 or G_OFL36101__46__1

36. Enoyl-[acyl-carrier-protein] reductase (NADPH) (n-C16:0) (EAR160y), EC 1.3.1.10
   H+ + Trans-Hexadec-2-enoyl-[acyl-carrier protein] + NADPH => NADP+ + Palmitoyl-ACP (n-C16:0ACP)  (cytoplasm)
   Genes: G_OFL37186__46__1

37. Enoyl-[acyl-carrier-protein] reductase (NADH) (n-C16:0) (EAR160x), EC 1.3.1.9
   H+ + Trans-Hexadec-2-enoyl-[acyl-carrier protein] + NADH => NAD+ + Palmitoyl-ACP (n-C16:0ACP)  (cytoplasm)
   Genes: G_OFL39511__46__1 or G_OFL36243__46__1 or G_OFL37186__46__1

38. Acyl-[acyl-carrier-protein] synthetase  (n-C14:1) (AACPS2), EC 6.2.1.20
   ATP + Tetradecenoate (n-C14:1) + Acyl carrier protein => Cis-tetradec-7-enoyl-[acyl-carrier protein] (n-C14:1) + Diphosphate + AMP  (cytoplasm)
   Genes: G_OFL32660__46__1

39. 3-oxoacyl-[acyl-carrier-protein] synthase (n-C16:1) (3OAS161), EC 2.3.1.41
   H+ + Cis-tetradec-7-enoyl-[acyl-carrier protein] (n-C14:1) + Malonyl-[acyl-carrier protein] => 3-oxo-cis-palm-9-eoyl-[acyl-carrier protein] + CO2 + Acyl carrier protein  (cytoplasm)
   Genes: G_OFL40196__46__1 or G_OFL40199__46__1 or G_OFL34321__46__1

40. 3-oxoacyl-[acyl-carrier-protein] reductase (n-C16:1) (3OAR161), EC 1.1.1.100
   H+ + 3-oxo-cis-palm-9-eoyl-[acyl-carrier protein] + NADPH => (R)-3-hydroxy-cis-palm-9-eoyl-[acyl-carrier protein] + NADP+  (cytoplasm)
   Genes: G_OFL32659__46__1 or G_OFL40197__46__1

41. 3-hydroxyacyl-[acyl-carrier-protein] dehydratase (n-C16:1) (3HAD161), EC 4.2.1.61
   (R)-3-hydroxy-cis-palm-9-eoyl-[acyl-carrier protein] => Trans-3-cis-9-palmitoleoyl-[acyl-carrier protein] + H2O  (cytoplasm)
   Genes: G_OFL36101__46__1

42. Enoyl-[acyl-carrier-protein] reductase (NADH) (n-C16:1) (EAR161x), EC 1.3.1.9
   H+ + Trans-3-cis-9-palmitoleoyl-[acyl-carrier protein] + NADH => NAD+ + Cis-hexadec-9-enoyl-[acyl-carrier protein] (n-C16:1)  (cytoplasm)
   Genes: G_OFL39511__46__1 or G_OFL36243__46__1 or G_OFL37186__46__1

43. 3-oxoacyl-[acyl-carrier-protein] synthase (n-C18:1) (3OAS181), EC 2.3.1.179
   H+ + Cis-hexadec-9-enoyl-[acyl-carrier protein] (n-C16:1) + Malonyl-[acyl-carrier protein] => 3-oxo-cis-vacc-11-enoyl-[acyl-carrier protein] + CO2 + Acyl carrier protein  (cytoplasm)
   Genes: G_OFL32661__46__1

44. 3-oxoacyl-[acyl-carrier-protein] reductase (n-C18:1) (3OAR181), EC 1.1.1.100
   H+ + 3-oxo-cis-vacc-11-enoyl-[acyl-carrier protein] + NADPH => NADP+ + (R)-3-hydroxy-cis-vacc-11-enoyl-[acyl-carrier protein]  (cytoplasm)
   Genes: G_OFL32659__46__1 or G_OFL40197__46__1

45. 3-hydroxyacyl-[acyl-carrier-protein] dehydratase (n-C18:1) (3HAD181), EC 4.2.1.61
   (R)-3-hydroxy-cis-vacc-11-enoyl-[acyl-carrier protein] => Trans-3-cis-11-vacceoyl-[acyl-carrier protein] + H2O  (cytoplasm)
   Genes: G_OFL36101__46__1

46. Enoyl-[acyl-carrier-protein] reductase (NADH) (n-C18:1) (EAR181x), EC 1.3.1.9
   H+ + Trans-3-cis-11-vacceoyl-[acyl-carrier protein] + NADH => NAD+ + Cis-octadec-11-enoyl-[acyl-carrier protein] (n-C18:1)  (cytoplasm)
   Genes: G_OFL39511__46__1 or G_OFL36243__46__1 or G_OFL37186__46__1

47. Enoyl-[acyl-carrier-protein] reductase (NADPH) (n-C18:1) (EAR181y), EC 1.3.1.10
   H+ + Trans-3-cis-11-vacceoyl-[acyl-carrier protein] + NADPH => NADP+ + Cis-octadec-11-enoyl-[acyl-carrier protein] (n-C18:1)  (cytoplasm)
   Genes: G_OFL37186__46__1

48. Acyl-[acyl-carrier-protein] synthetase  (n-C16:1) (AACPS4)
   Hexadecenoate (n-C16:1) + ATP + Acyl carrier protein => Cis-hexadec-9-enoyl-[acyl-carrier protein] (n-C16:1) + Diphosphate + AMP  (cytoplasm)
   Genes: G_OFL32660__46__1

49. Acyl-[acyl-carrier-protein] synthetase  (n-C18:1) (AACPS5)
   Octadecenoate (n-C18:1) + ATP + Acyl carrier protein => Diphosphate + Cis-octadec-11-enoyl-[acyl-carrier protein] (n-C18:1) + AMP  (cytoplasm)
   Genes: G_OFL32660__46__1

50. Acyl-[acyl-carrier-protein] synthetase  (n-C10:0) (AACPS8), EC 6.2.1.20
   Decanoate (n-C10:0) + ATP + Acyl carrier protein => Diphosphate + Decanoyl-ACP (n-C10:0ACP) + AMP  (cytoplasm)
   Genes: G_OFL32202__46__1

51. 3-oxoacyl-[acyl-carrier-protein] synthase (n-C12:0) (3OAS120), EC 2.3.1.86
   H+ + Decanoyl-ACP (n-C10:0ACP) + Malonyl-[acyl-carrier protein] => 3-Oxododecanoyl-[acyl-carrier protein] + CO2 + Acyl carrier protein  (cytoplasm)
   Genes: G_OFL32661__46__1

52. 3-oxoacyl-[acyl-carrier-protein] reductase (n-C12:0) (3OAR120), EC 2.3.1.86, 2.3.1.-, 2.3.1.85, 1.1.1.100
   H+ + NADPH + 3-Oxododecanoyl-[acyl-carrier protein] <=> NADP+ + (R)-3-Hydroxydodecanoyl-[acyl-carrier protein]  (cytoplasm)
   Genes: G_OFL32659__46__1

53. 3-hydroxyacyl-[acyl-carrier-protein] dehydratase (n-C12:0) (3HAD120), EC 2.3.1.85, 4.2.1.58, 4.2.1.60, 2.3.1.86, 4.2.1.61, 4.2.1.59, 2.3.1.-
   (R)-3-Hydroxydodecanoyl-[acyl-carrier protein] => H2O + Trans-Dodec-2-enoyl-[acyl-carrier protein]  (cytoplasm)
   Genes: G_OFL36101__46__1

54. Enoyl-[acyl-carrier-protein] reductase (NADPH) (n-C12:0) (EAR120y), EC 2.3.1.86
   H+ + Trans-Dodec-2-enoyl-[acyl-carrier protein] + NADPH => NADP+ + Dodecanoyl-ACP (n-C12:0ACP)  (cytoplasm)
   Genes: G_OFL37186__46__1

55. 3-oxoacyl-[acyl-carrier-protein] synthase (n-C14:0) (3OAS140), EC 2.3.1.86
   H+ + Dodecanoyl-ACP (n-C12:0ACP) + Malonyl-[acyl-carrier protein] => 3-Oxotetradecanoyl-[acyl-carrier protein] + CO2 + Acyl carrier protein  (cytoplasm)
   Genes: G_OFL32661__46__1

56. 3-oxoacyl-[acyl-carrier-protein] reductase (n-C14:0) (3OAR140), EC 2.3.1.86, 2.3.1.-, 2.3.1.85, 1.1.1.100
   H+ + NADPH + 3-Oxotetradecanoyl-[acyl-carrier protein] <=> NADP+ + (R)-3-Hydroxytetradecanoyl-[acyl-carrier protein]  (cytoplasm)
   Genes: G_OFL32659__46__1

57. 3-hydroxyacyl-[acyl-carrier-protein] dehydratase (n-C14:0) (3HAD140), EC 2.3.1.85, 2.3.1.86, 4.2.1.61, 4.2.1.59, 2.3.1.-
   (R)-3-Hydroxytetradecanoyl-[acyl-carrier protein] => H2O + Trans-Tetradec-2-enoyl-[acyl-carrier protein]  (cytoplasm)
   Genes: G_OFL40198__46__1 or G_OFL36101__46__1

58. Enoyl-[acyl-carrier-protein] reductase (NADH) (n-C14:0) (EAR140x), EC 2.3.1.-
   H+ + Trans-Tetradec-2-enoyl-[acyl-carrier protein] + NADH => NAD+ + Myristoyl-ACP (n-C14:0ACP)  (cytoplasm)
   Genes: G_OFL37186__46__1

59. Enoyl-[acyl-carrier-protein] reductase (NADPH) (n-C14:0) (EAR140y), EC 2.3.1.86
   H+ + Trans-Tetradec-2-enoyl-[acyl-carrier protein] + NADPH => NADP+ + Myristoyl-ACP (n-C14:0ACP)  (cytoplasm)
   Genes: G_OFL37186__46__1

60. Acyl-[acyl-carrier-protein] synthetase  (n-C8:0) (AACPS9), EC 6.2.1.
   Octanoate (n-C8:0) + ATP + Acyl carrier protein => Diphosphate + Octanoyl-ACP (n-C8:0ACP) + AMP  (cytoplasm)
   Genes: G_OFL32660__46__1 and G_OFL33112__46__1

61. 3-oxoacyl-[acyl-carrier-protein] synthase (n-C10:0) (3OAS100), EC 2.3.1.86
   H+ + Octanoyl-ACP (n-C8:0ACP) + Malonyl-[acyl-carrier protein] => 3-Oxodecanoyl-[acyl-carrier protein] + CO2 + Acyl carrier protein  (cytoplasm)
   Genes: G_OFL32661__46__1

62. 3-oxoacyl-[acyl-carrier-protein] reductase (n-C10:0) (3OAR100), EC 2.3.1.86, 2.3.1.-, 2.3.1.85, 1.1.1.100
   H+ + 3-Oxodecanoyl-[acyl-carrier protein] + NADPH <=> NADP+ + (R)-3-Hydroxydecanoyl-[acyl-carrier protein]  (cytoplasm)
   Genes: G_OFL32659__46__1 or G_OFL40197__46__1

63. 3-hydroxyacyl-[acyl-carrier-protein] dehydratase (n-C10:0) (3HAD100), EC 2.3.1.85, 4.2.1.58, 4.2.1.60, 2.3.1.86, 4.2.1.61, 4.2.1.59, 2.3.1.-
   (R)-3-Hydroxydecanoyl-[acyl-carrier protein] => Trans-Dec-2-enoyl-[acyl-carrier protein] + H2O  (cytoplasm)
   Genes: G_OFL40198__46__1 or G_OFL36101__46__1

64. Enoyl-[acyl-carrier-protein] reductase (NADPH) (n-C10:0) (EAR100y), EC 2.3.1.86
   H+ + Trans-Dec-2-enoyl-[acyl-carrier protein] + NADPH => NADP+ + Decanoyl-ACP (n-C10:0ACP)  (cytoplasm)
   Genes: G_OFL37186__46__1

65. Enoyl-[acyl-carrier-protein] reductase (NADH) (n-C10:0) (EAR100x), EC 2.3.1.-
   H+ + Trans-Dec-2-enoyl-[acyl-carrier protein] + NADH => NAD+ + Decanoyl-ACP (n-C10:0ACP)  (cytoplasm)
   Genes: G_OFL37186__46__1

66. Acyl-[acyl-carrier-protein] synthetase  (n-C18:0) (AACPS6), EC 6.2.1.20
   Octadecanoate (n-C18:0) + ATP + Acyl carrier protein => Diphosphate + Octadecanoyl-ACP (n-C18:0ACP) + AMP  (cytoplasm)
   Genes: G_OFL32660__46__1

67. Acyl-[acyl-carrier-protein] synthetase  (n-C12:0) (AACPS7), EC 6.2.1.
   ATP + Dodecanoate (n-C12:0) + Acyl carrier protein => Diphosphate + Dodecanoyl-ACP (n-C12:0ACP) + AMP  (cytoplasm)
   Genes: G_OFL32660__46__1

68. Enoyl-[acyl-carrier-protein] reductase (NADH) (n-C12:0) (EAR120x), EC 2.3.1.-
   H+ + Trans-Dodec-2-enoyl-[acyl-carrier protein] + NADH => NAD+ + Dodecanoyl-ACP (n-C12:0ACP)  (cytoplasm)
   Genes: G_OFL37186__46__1

69. Enoyl-[acyl-carrier-protein] reductase (NADPH) (n-C16:1) (EAR161y), EC 1.3.1.10
   H+ + Trans-3-cis-9-palmitoleoyl-[acyl-carrier protein] + NADPH => Cis-hexadec-9-enoyl-[acyl-carrier protein] (n-C16:1) + NADP+  (cytoplasm)
   Genes: G_OFL37186__46__1

70. Fatty-acid-CoA ligase (octadecanoate transport via vectoral Co-A coupling) (FACOAL180t2pp)
   H+ [periplasm] + ATP [cytoplasm] + Octadecanoate (n-C18:0) [periplasm] + CoA [cytoplasm] => H+ [cytoplasm] + Diphosphate [cytoplasm] + Stearoyl-CoA (n-C18:0CoA) [cytoplasm] + AMP [cytoplasm]
   Genes: G_OFL45844__46__1 or G_OFL45485__46__1 or G_OFL31881__46__1 or G_OFL38195__46__1 or G_OFL38356__46__1 or G_OFL40810__46__1 or G_OFL41130__46__1 or G_OFL44162__46__1 or G_OFL44408__46__1 or G_OFL35534__46__1 or G_OFL33925__46__1 or G_OFL33999__46__1 or G_OFL39304__46__1 or G_OFL39304__46__1 or G_OFL37110__46__1 or G_OFL33249__46__1 or G_OFL37926__46__1

71. Fatty-acid-CoA thioesterase (octadecanoate) (FACOAE180), EC 3.1.2.2
   H2O + Stearoyl-CoA (n-C18:0CoA) => H+ + Octadecanoate (n-C18:0) + CoA  (cytoplasm)
   Genes: G_OFL45480__46__1

72. Undecaprenyl-diphosphatase (UDCPDP)
   Undecaprenyl diphosphate + H2O => H+ + Phosphate + Undecaprenyl phosphate  (cytoplasm)
   Genes: G_OFL44655__46__1 or G_OFL36497__46__1

73. Undecaprenyl-diphosphatase (periplasm) (UDCPDPpp)
   Undecaprenyl diphosphate + H2O => H+ + Undecaprenyl phosphate + Phosphate  (periplasm)
   Genes: G_OFL44655__46__1 or G_OFL36497__46__1

74. D-alanine-D-alanine ligase (reversible) (ALAALAr), EC 6.3.2.4
   ATP + 2 D-Alanine <=> H+ + ADP + Phosphate + D-Alanyl-D-alanine  (cytoplasm)
   Genes: G_OFL45823__46__1

75. 3-oxoacyl-[acyl-carrier-protein] synthase (n-C12:1) (3OAS121), EC 2.3.1.41
   H+ + Malonyl-[acyl-carrier protein] + Cis-dec-3-enoyl-[acyl-carrier protein] (n-C10:1) => 3-oxo-cis-dodec-5-enoyl-[acyl-carrier protein] + CO2 + Acyl carrier protein  (cytoplasm)
   Genes: G_OFL40196__46__1 or G_OFL40199__46__1 or G_OFL34321__46__1

76. 3-oxoacyl-[acyl-carrier-protein] reductase (n-C12:1) (3OAR121), EC 1.1.1.100
   3-oxo-cis-dodec-5-enoyl-[acyl-carrier protein] + H+ + NADPH => NADP+ + (R)-3-hydroxy-cis-dodec-5-enoyl-[acyl-carrier protein]  (cytoplasm)
   Genes: G_OFL32659__46__1 or G_OFL40197__46__1

77. 3-hydroxyacyl-[acyl-carrier-protein] dehydratase (n-C12:1) (3HAD121), EC 4.2.1.61
   (R)-3-hydroxy-cis-dodec-5-enoyl-[acyl-carrier protein] => Trans-3-cis-5-dodecenoyl-[acyl-carrier protein] + H2O  (cytoplasm)
   Genes: G_OFL36101__46__1

78. Enoyl-[acyl-carrier-protein] reductase (NADPH) (n-C12:1) (EAR121y), EC 1.3.1.10
   H+ + Trans-3-cis-5-dodecenoyl-[acyl-carrier protein] + NADPH => NADP+ + Cis-dodec-5-enoyl-[acyl-carrier protein] (n-C12:1)  (cytoplasm)
   Genes: G_OFL37186__46__1

79. 3-oxoacyl-[acyl-carrier-protein] synthase (n-C14:1) (3OAS141), EC 2.3.1.41
   H+ + Cis-dodec-5-enoyl-[acyl-carrier protein] (n-C12:1) + Malonyl-[acyl-carrier protein] => CO2 + 3-oxo-cis-myristol-7-eoyl-[acyl-carrier protein] + Acyl carrier protein  (cytoplasm)
   Genes: G_OFL40196__46__1 or G_OFL40199__46__1 or G_OFL34321__46__1

80. 3-oxoacyl-[acyl-carrier-protein] reductase (n-C14:1) (3OAR141), EC 1.1.1.100
   H+ + NADPH + 3-oxo-cis-myristol-7-eoyl-[acyl-carrier protein] => NADP+ + (R)-3-hydroxy-cis-myristol-7-eoyl-[acyl-carrier protein]  (cytoplasm)
   Genes: G_OFL32659__46__1 or G_OFL40197__46__1

81. 3-hydroxyacyl-[acyl-carrier-protein] dehydratase (n-C14:1) (3HAD141), EC 4.2.1.61
   (R)-3-hydroxy-cis-myristol-7-eoyl-[acyl-carrier protein] => Trans-3-cis-7-myristoleoyl-[acyl-carrier protein] + H2O  (cytoplasm)
   Genes: G_OFL36101__46__1

82. Enoyl-[acyl-carrier-protein] reductase (NADPH) (n-C14:1) (EAR141y), EC 1.3.1.10
   H+ + Trans-3-cis-7-myristoleoyl-[acyl-carrier protein] + NADPH => Cis-tetradec-7-enoyl-[acyl-carrier protein] (n-C14:1) + NADP+  (cytoplasm)
   Genes: G_OFL37186__46__1

83. Enoyl-[acyl-carrier-protein] reductase (NADH) (n-C14:1) (EAR141x), EC 1.3.1.9
   H+ + Trans-3-cis-7-myristoleoyl-[acyl-carrier protein] + NADH => NAD+ + Cis-tetradec-7-enoyl-[acyl-carrier protein] (n-C14:1)  (cytoplasm)
   Genes: G_OFL39511__46__1 or G_OFL36243__46__1 or G_OFL37186__46__1

84. Enoyl-[acyl-carrier-protein] reductase (NADH) (n-C12:1) (EAR121x), EC 1.3.1.9
   H+ + Trans-3-cis-5-dodecenoyl-[acyl-carrier protein] + NADH => NAD+ + Cis-dodec-5-enoyl-[acyl-carrier protein] (n-C12:1)  (cytoplasm)
   Genes: G_OFL39511__46__1 or G_OFL36243__46__1 or G_OFL37186__46__1

85. 3-oxoacyl-[acyl-carrier-protein] reductase (n-C4:0) (3OAR40), EC 1.1.1.100
   H+ + Acetoacetyl-ACP + NADPH <=> NADP+ + (3R)-3-Hydroxyacyl-[acyl-carrier protein]  (cytoplasm)
   Genes: G_OFL32659__46__1 or G_OFL40197__46__1

86. 3-hydroxyacyl-[acyl-carrier-protein] dehydratase (n-C4:0) (3HAD40), EC 4.2.1.58
   (3R)-3-Hydroxyacyl-[acyl-carrier protein] => H2O + But-2-enoyl-[acyl-carrier protein]  (cytoplasm)
   Genes: G_OFL36101__46__1

87. Enoyl-[acyl-carrier-protein] reductase (NADPH) (n-C4:0) (EAR40y), EC 2.3.1.86
   H+ + NADPH + But-2-enoyl-[acyl-carrier protein] => Butyryl-ACP (n-C4:0ACP) + NADP+  (cytoplasm)
   Genes: G_OFL37186__46__1

88. 3-oxoacyl-[acyl-carrier-protein] synthase (n-C6:0) (3OAS60), EC 2.3.1.86
   H+ + Butyryl-ACP (n-C4:0ACP) + Malonyl-[acyl-carrier protein] => 3-Oxohexanoyl-[acyl-carrier protein] + CO2 + Acyl carrier protein  (cytoplasm)
   Genes: G_OFL32661__46__1

89. 3-oxoacyl-[acyl-carrier-protein] reductase (n-C6:0) (3OAR60), EC 2.3.1.86, 2.3.1.-, 2.3.1.85, 1.1.1.100
   3-Oxohexanoyl-[acyl-carrier protein] + H+ + NADPH <=> NADP+ + (R)-3-Hydroxyhexanoyl-[acyl-carrier protein]  (cytoplasm)
   Genes: G_OFL32659__46__1 or G_OFL40197__46__1

90. 3-hydroxyacyl-[acyl-carrier-protein] dehydratase (n-C6:0) (3HAD60), EC 2.3.1.85, 4.2.1.58, 2.3.1.86, 4.2.1.59, 2.3.1.-
   (R)-3-Hydroxyhexanoyl-[acyl-carrier protein] => Trans-Hex-2-enoyl-[acyl-carrier protein] + H2O  (cytoplasm)
   Genes: G_OFL40198__46__1 or G_OFL36101__46__1

91. Enoyl-[acyl-carrier-protein] reductase (NADPH) (n-C6:0) (EAR60y), EC 2.3.1.86
   H+ + Trans-Hex-2-enoyl-[acyl-carrier protein] + NADPH => Hexanoyl-ACP (n-C6:0ACP) + NADP+  (cytoplasm)
   Genes: G_OFL37186__46__1

92. 3-oxoacyl-[acyl-carrier-protein] synthase (n-C8:0) (3OAS80), EC 2.3.1.86
   H+ + Hexanoyl-ACP (n-C6:0ACP) + Malonyl-[acyl-carrier protein] => CO2 + 3-Oxooctanoyl-[acyl-carrier protein] + Acyl carrier protein  (cytoplasm)
   Genes: G_OFL32661__46__1

93. 3-oxoacyl-[acyl-carrier-protein] reductase (n-C8:0) (3OAR80), EC 2.3.1.86, 2.3.1.-, 2.3.1.85, 1.1.1.100
   H+ + NADPH + 3-Oxooctanoyl-[acyl-carrier protein] <=> (R)-3-Hydroxyoctanoyl-[acyl-carrier protein] + NADP+  (cytoplasm)
   Genes: G_OFL32659__46__1 or G_OFL40197__46__1

94. 3-hydroxyacyl-[acyl-carrier-protein] dehydratase (n-C8:0) (3HAD80), EC 2.3.1.85, 4.2.1.58, 2.3.1.86, 4.2.1.61, 4.2.1.59, 2.3.1.-
   (R)-3-Hydroxyoctanoyl-[acyl-carrier protein] => Trans-Oct-2-enoyl-[acyl-carrier protein] + H2O  (cytoplasm)
   Genes: G_OFL36101__46__1

95. Enoyl-[acyl-carrier-protein] reductase (NADPH) (n-C8:0) (EAR80y), EC 2.3.1.86
   H+ + Trans-Oct-2-enoyl-[acyl-carrier protein] + NADPH => NADP+ + Octanoyl-ACP (n-C8:0ACP)  (cytoplasm)
   Genes: G_OFL37186__46__1

96. Enoyl-[acyl-carrier-protein] reductase (NADH) (n-C8:0) (EAR80x), EC 2.3.1.-
   H+ + Trans-Oct-2-enoyl-[acyl-carrier protein] + NADH => NAD+ + Octanoyl-ACP (n-C8:0ACP)  (cytoplasm)
   Genes: G_OFL37186__46__1

97. Enoyl-[acyl-carrier-protein] reductase (NADH) (n-C6:0) (EAR60x), EC 2.3.1.-
   H+ + Trans-Hex-2-enoyl-[acyl-carrier protein] + NADH => Hexanoyl-ACP (n-C6:0ACP) + NAD+  (cytoplasm)
   Genes: G_OFL37186__46__1

98. Enoyl-[acyl-carrier-protein] reductase (NADH) (n-C4:0) (EAR40x), EC 2.3.1.-
   H+ + But-2-enoyl-[acyl-carrier protein] + NADH => NAD+ + Butyryl-ACP (n-C4:0ACP)  (cytoplasm)
   Genes: G_OFL37186__46__1

99. ?-D-xyloside xylohydrolase (XYHDL)
   Isoprimeverose + H2O => D-Glucose + D-Xylose  (cytoplasm)
   Genes: G_OFL45847__46__1

100. Glutamine-fructose-6-phosphate transaminase (GF6PTA), EC 2.6.1.16
   L-Glutamine + D-Fructose 6-phosphate => L-Glutamate + D-Glucosamine 6-phosphate  (cytoplasm)
   Genes: G_OFL40470__46__1

101. Glutamate racemase (GLUR), EC 5.1.1.3
   D-Glutamate <=> L-Glutamate  (cytoplasm)
   Genes: G_OFL39780__46__1

102. Fatty-acid-CoA ligase (octanoate transport via vectoral Co-A coupling) (FACOAL80t2pp)
   H+ [periplasm] + ATP [cytoplasm] + Octanoate (n-C8:0) [periplasm] + CoA [cytoplasm] => H+ [cytoplasm] + Octanoyl-CoA (n-C8:0CoA) [cytoplasm] + Diphosphate [cytoplasm] + AMP [cytoplasm]
   Genes: G_OFL37110__46__1 or G_OFL33999__46__1

103. Fatty-acid-CoA ligase (hexanoate transport via vectoral Co-A coupling) (FACOAL60t2pp)
   H+ [periplasm] + ATP [cytoplasm] + Hexanoate (n-C6:0) [periplasm] + CoA [cytoplasm] => H+ [cytoplasm] + Diphosphate [cytoplasm] + Hexanoyl-CoA (n-C6:0CoA) [cytoplasm] + AMP [cytoplasm]
   Genes: G_OFL37110__46__1 or G_OFL33999__46__1

104. Fatty-acid-CoA ligase (decanoate transport via vectoral Co-A coupling) (FACOAL100t2pp)
   H+ [periplasm] + ATP [cytoplasm] + CoA [cytoplasm] + Decanoate (n-C10:0) [periplasm] => H+ [cytoplasm] + Diphosphate [cytoplasm] + Decanoyl-CoA (n-C10:0CoA) [cytoplasm] + AMP [cytoplasm]
   Genes: G_OFL37110__46__1 or G_OFL33999__46__1

105. Fatty-acid-CoA thioesterase (decanoate) (FACOAE100), EC 3.1.2.2
   H2O + Decanoyl-CoA (n-C10:0CoA) => Decanoate (n-C10:0) + H+ + CoA  (cytoplasm)
   Genes: G_OFL36250__46__1

106. Fatty-acid-CoA ligase (dodecanoate transport via vectoral Co-A coupling) (FACOAL120t2pp)
   H+ [periplasm] + ATP [cytoplasm] + Dodecanoate (n-C12:0) [periplasm] + CoA [cytoplasm] => H+ [cytoplasm] + Dodecanoyl-CoA (n-C12:0CoA) [cytoplasm] + Diphosphate [cytoplasm] + AMP [cytoplasm]
   Genes: G_OFL37110__46__1 or G_OFL33999__46__1

107. Fatty-acid-CoA thioesterase (dodecanoate) (FACOAE120), EC 3.1.2.2
   Dodecanoyl-CoA (n-C12:0CoA) + H2O => H+ + Dodecanoate (n-C12:0) + CoA  (cytoplasm)

108. Fatty-acid-CoA ligase (octadecenoate transport via vectoral Co-A coupling) (FACOAL181t2pp)
   Octadecenoate (n-C18:1) [periplasm] + H+ [periplasm] + ATP [cytoplasm] + CoA [cytoplasm] => H+ [cytoplasm] + Octadecenoyl-CoA (n-C18:1CoA) [cytoplasm] + Diphosphate [cytoplasm] + AMP [cytoplasm]
   Genes: G_OFL37110__46__1 or G_OFL33999__46__1

109. Fatty-acid-CoA ligase (tetradecenoate transport via vectoral Co-A coupling) (FACOAL141t2pp)
   H+ [periplasm] + ATP [cytoplasm] + Tetradecenoate (n-C14:1) [periplasm] + CoA [cytoplasm] => H+ [cytoplasm] + Tetradecenoyl-CoA (n-C14:1CoA) [cytoplasm] + Diphosphate [cytoplasm] + AMP [cytoplasm]
   Genes: G_OFL37110__46__1 or G_OFL33999__46__1

110. Fatty-acid-CoA ligase (hexadecenoate transport via vectoral Co-A coupling) (FACOAL161t2pp)
   H+ [periplasm] + ATP [cytoplasm] + CoA [cytoplasm] + Hexadecenoate (n-C16:1) [periplasm] => H+ [cytoplasm] + Hexadecenoyl-CoA (n-C16:1CoA) [cytoplasm] + Diphosphate [cytoplasm] + AMP [cytoplasm]
   Genes: G_OFL37110__46__1 or G_OFL33999__46__1

111. Fatty-acid-CoA thioesterase (hexadecenoate) (FACOAE161)
   Hexadecenoyl-CoA (n-C16:1CoA) + H2O => H+ + Hexadecenoate (n-C16:1) + CoA  (cytoplasm)
   Genes: G_OFL41882__46__1

112. Glucose-1-phosphate thymidylyltransferase (G1PTT), EC 2.7.7.24
   H+ + DTTP + D-Glucose 1-phosphate => Diphosphate + DTDPglucose  (cytoplasm)
   Genes: G_OFL45753__46__1

113. DTDP-4-dehydrorhamnose reductase (TDPDRR), EC 1.1.1.133
   H+ + NADPH + DTDP-4-dehydro-6-deoxy-L-mannose => NADP+ + DTDP-L-rhamnose  (cytoplasm)
   Genes: G_OFL40130__46__1